# Cardiolipin Biosynthesis CL(a-13:0/i-15:0/21:0/21:0) (SMP0562880, PW595443)

Organism: Bos taurus
Category: Metabolite Pathway / Metabolic
Propagated by homology from SMP0396095

## Reactions among these elements
1. Dihydroxyacetone phosphate + NADH => Glycerol 3-phosphate + NAD; catalysed by Glycerol-3-phosphate dehydrogenase [NAD(+)], cytoplasmic (GPD1)
2. Anteisotridecanoyl-CoA + Glycerol 3-phosphate => Coenzyme A + LysoPA(a-13:0/0:0); catalysed by Glycerol-3-phosphate acyltransferase
3. LysoPA(a-13:0/0:0) + Isopentadecanoyl-CoA => PA(a-13:0/i-15:0) + Coenzyme A; catalysed by 1-Acyl-sn-glycerol-3-phosphate acyltransferase epsilon
4. Cytidine triphosphate + PA(a-13:0/i-15:0) => Pyrophosphate + CDP-DG(a-13:0/i-15:0); catalysed by Phosphatidate cytidylyltransferase 2
5. CDP-DG(a-13:0/i-15:0) + Glycerol 3-phosphate => PGP(a-13:0/i-15:0) + Cytidine monophosphate; catalysed by CDP-diacylglycerol--glycerol-3-phosphate 3-phosphatidyltransferase, mitochondrial

## Proteins
Glycerol-3-phosphate dehydrogenase [NAD(+)], cytoplasmic (GPD1, Q5EA88); Glycerol-3-phosphate dehydrogenase [NAD(+)], cytoplasmic (GPD1, Q2HJE6); Phosphatidate cytidylyltransferase 2 (CDS2, A0JNC1); CDP-diacylglycerol--glycerol-3-phosphate 3-phosphatidyltransferase, mitochondrial (PGS1, Q2KJ28); Glycerol-3-phosphate acyltransferase; 1-Acyl-sn-glycerol-3-phosphate acyltransferase epsilon; Phosphatidylglycerophosphatase and protein-tyrosine phosphatase 1; Cardiolipin synthase

## Genes in the diagram
GPAM, AGPAT4, PTPMT1, CRLS1

## Metabolites
Anteisotridecanoyl-CoA; CDP-DG(a-13:0/i-15:0); Coenzyme A; Cytidine monophosphate; Cytidine triphosphate; Dihydroxyacetone phosphate; Glycerol 3-phosphate; Hydrogen Ion; Isopentadecanoyl-CoA; LysoPA(a-13:0/0:0); NAD; NADH; PA(a-13:0/i-15:0); PG(16:0/16:0); PGP(a-13:0/i-15:0); Phosphate; Pyrophosphate; Water

## Summary
Cardiolipin (CL) is an important component of the inner mitochondrial membrane where it constitutes about 20% of the total lipid composition. It is essential for the optimal function of numerous enzymes that are involved in mitochondrial energy metabolism (Wikipedia). Cardiolipin biosynthesis occurs mainly in the mitochondria, but there also exists an alternative synthesis route for CDP-diacylglycerol that takes place in the endoplasmic reticulum. This second route may supplement this pathway. All membrane-localized enzymes are coloured dark green in the image. First, dihydroxyacetone phosphate (or glycerone phosphate) from glycolysis is used by the cytosolic enzyme glycerol-3-phosphate dehydrogenase [NAD(+)] to synthesize sn-glycerol 3-phosphate. Second, the mitochondrial outer membrane enzyme glycerol-3-phosphate acyltransferase esterifies an acyl-group to the sn-1 position of sn-glycerol 3-phosphate to form 1-acyl-sn-glycerol 3-phosphate (lysophosphatidic acid or LPA). Third, the enzyme 1-acyl-sn-glycerol-3-phosphate acyltransferase converts LPA into phosphatidic acid (PA or 1,2-diacyl-sn-glycerol 3-phosphate) by esterifying an acyl-group to the sn-2 position of the glycerol backbone. PA is then transferred to the inner mitochondrial membrane to continue cardiolipin synthesis. Fourth, magnesium-dependent phosphatidate cytidylyltransferase catalyzes the conversion of PA into CDP-diacylglycerol. Fifth, CDP-diacylglycerol--glycerol-3-phosphate 3-phosphatidyltransferase synthesizes phosphatidylglycerophosphate (PGP). Sixth, phosphatidylglycerophosphatase and protein-tyrosine phosphatase dephosphorylates PGP to form phosphatidylglycerol (PG). Last, cardiolipin synthase catalyzes the synthesis of cardiolipin by transferring a phosphatidyl group from a second CDP-diacylglycerol to PG. It requires a divalent metal cation cofactor.

## References
PMID 16305752, PMID 16276094, PMID 19393038